One subsystem of KBase model GCF_000317575.1, a genome-scale metabolic model of Stanieria cyanosphaera PCC 7437: 17 reactions and 17 genes.
The model file names no subsystems; reactions are grouped by the subsystem or pathway that their identifiers have in BiGG, VMH, KEGG or MetaCyc, so a group may be only a fragment of its pathway.

- 2-Oxoglutarate + L-Tyrosine ⇌ L-Glutamate + p-hydroxyphenylpyruvate in the cytosol. L-Tyrosine:2-oxoglutarate aminotransferase (EC 2.6.1.1, 2.6.1.5, 2.6.1.57), encoded by (STA7437_RS14295 and STA7437_RS08910 and STA7437_RS23120 and STA7437_RS08420) or (STA7437_RS08245 and STA7437_RS10415). KEGG R00734.
- O2 + p-hydroxyphenylpyruvate ⇌ CO2 + Homogentisate in the cytosol. 4-Hydroxyphenylpyruvate:oxygen oxidoreductase (hydroxylating,decarboxylating) (EC 1.13.11.27), encoded by STA7437_RS20900 and STA7437_RS15505. KEGG R02521.
- Chorismate ⇌ Isochorismate in the cytosol. Chorismate hydroxymutase (EC 5.4.4.2, 5.4.99.6), encoded by STA7437_RS11585. KEGG R01717.
- 2-Oxoglutarate + H+ + Isochorismate → CO2 + 2-Succinyl-5-enolpyruvyl-6-hydroxy-3-cyclohexene-1-carboxylate in the cytosol. 2-succinyl-5-enolpyruvyl-6-hydroxy-3-cyclohexene-1-carboxylate synthase (EC 2.2.1.9), encoded by STA7437_RS11590. KEGG R08165.
- 2-Succinyl-5-enolpyruvyl-6-hydroxy-3-cyclohexene-1-carboxylate → Pyruvate + SHCHC in the cytosol. 2-succinyl-6-hydroxy-2,4-cyclohexadiene-1-carboxylate synthase (EC 4.2.99.20), encoded by STA7437_RS08715. KEGG R08166.
- SHCHC → H2O + Succinylbenzoate in the cytosol. (1R,6R)-6-hydroxy-2-succinylcyclohexa-2,4-diene-1-carboxylate hydrolyase (2-succinylbenzoate-forming) (EC 4.2.1.113), encoded by STA7437_RS05020. KEGG R04031.
- ATP + CoA + Succinylbenzoate → PPi + AMP + H+ + Succinylbenzoyl-CoA in the cytosol. O-Succinylbenzoate:CoA ligase (AMP-forming) (EC 6.2.1.26), encoded by STA7437_RS20625. KEGG R04030.
- Succinylbenzoyl-CoA → CoA + 1-4-Dihydroxy-2-naphthoate in the cytosol. O-Succinylbenzoyl-CoA 1,4-dihydroxy-2-naphthoate-lyase (EC 4.1.3.36), encoded by STA7437_RS20875. KEGG R04150.
- H+ + Succinylbenzoyl-CoA → H2O + 1,4-Dihydroxy-2-naphthoyl-CoA in the cytosol. 4-(2-carboxyphenyl)-4-oxobutanoyl-CoA dehydratase (cyclizing) (EC 4.1.3.36), encoded by STA7437_RS20875. KEGG R07263.
- S-Adenosyl-L-methionine + 2-Octaprenyl-6-methoxy-1,4-benzoquinone → S-Adenosyl-homocysteine + H+ + 2-Octaprenyl-3-methyl-6-methoxy-1,4-benzoquinone in the cytosol. rxn03397_c0 (EC 2.1.1.201), no gene assigned. KEGG R04990.
- NADPH + O2 + H+ + 2-Octaprenyl-3-methyl-6-methoxy-1,4-benzoquinone → H2O + NADP + 2-Octaprenyl-3-methyl-5-hydroxy-6-methoxy-1,4-benzoquinone in the cytosol. 2-Octaprenyl-3-methyl-6-methoxy-1,4-benzoquinone ,NADPH2:oxygen oxidoreductase (EC 1.14.13.-), no gene assigned. KEGG R06146.
- S-Adenosyl-L-methionine + 2-Octaprenyl-3-methyl-5-hydroxy-6-methoxy-1,4-benzoquinone → S-Adenosyl-homocysteine + H+ + Ubiquinone-8 in the cytosol. 3-demethylubiquinone-9 3-o-methyltransferase (EC 2.1.1.64), no gene assigned. KEGG R05614.
- S-Adenosyl-L-methionine + 2-Octaprenyl-6-hydroxyphenol → S-Adenosyl-homocysteine + H+ + 2-Octaprenyl-6-methoxyphenol in the cytosol. S-adenosyl-L-methionine:3-(all-trans-octaprenyl)benzene-1,2-diol 2-O-methyltransferase (EC 2.1.1.222), no gene assigned. KEGG R04988.
- Chorismate → Pyruvate + 4-Hydroxybenzoate in the cytosol. chorismate pyruvate-lyase (4-hydroxybenzoate-forming) (EC 4.1.3.40), no gene assigned. KEGG R01302.
- 4-Hydroxybenzoate + Solanesyl diphosphate ⇌ PPi + H+ + Nonaprenyl-4-hydroxybenzoate in the cytosol. solanesyl-diphosphate:4-hydroxybenzoate nonaprenyltransferase (EC 2.5.1.39), encoded by STA7437_RS06350. KEGG R07273.
- 4-Hydroxybenzoate + Farnesylfarnesylgeraniol → PPi + H+ + 3-Octaprenyl-4-hydroxybenzoate in the cytosol. all-trans-octaprenyl-diphosphate:4-hydroxybenzoate 3-octaprenyltransferase (EC 2.5.1.-, 2.5.1.39), encoded by STA7437_RS06350. KEGG R05615.
- H+ + 3-Octaprenyl-4-hydroxybenzoate → CO2 + 2-Octaprenylphenol in the cytosol. 3-octaprenyl-4-hydroxybenzoate carboxy-lyase (EC 4.1.1.-), encoded by STA7437_RS16760 or STA7437_RS01675. KEGG R04986.

Genes: STA7437_RS20875, STA7437_RS06350, STA7437_RS08715, STA7437_RS14295, STA7437_RS08910, STA7437_RS23120, STA7437_RS08420, STA7437_RS08245, STA7437_RS10415, STA7437_RS20900, STA7437_RS15505, STA7437_RS16760, STA7437_RS01675, STA7437_RS11590, STA7437_RS20625, STA7437_RS11585, STA7437_RS05020

Subsystem: Ubiquinone and other terpenoid-quinone biosynthesis